One subsystem of Psychrobacter_sp__S18_bc14__testmultiplegenomes_RAST_fbamodel_SEED_model (TheMEMOLab/SalmonMicrobialGenomeAtlas_SMGA), a genome-scale metabolic model of Psychrobacter sp.: 9 reactions and 8 genes.
The model file names no subsystems; reactions are grouped by the subsystem or pathway that their identifiers have in BiGG, VMH, KEGG or MetaCyc, so a group may be only a fragment of its pathway.

1. D ribulose 5 phosphate formate lyase L 3 4 dihydroxybutan 2 one 4 phosphate forming, EC 4.1.99.12
   D-Ribulose5-phosphate => Formate + H+ + 3-4-dihydroxy-2-butanone4-phosphate  (cytosol_0)
   Genes: Psychrobacter_sp._S18_bc14__testmultiplegenomes.RAST.CDS.2490

2. 5 amino 6 D ribitylaminouracil butanedionetransferase, EC 2.5.1.78
   4--1-D-Ribitylamino-5-aminouracil + 3-4-dihydroxy-2-butanone4-phosphate => 2 H2O + Phosphate + H+ + 6-7-Dimethyl-8--1-D-ribityllumazine  (cytosol_0)
   Genes: Psychrobacter_sp._S18_bc14__testmultiplegenomes.RAST.CDS.2183

3. 6 7 Dimethyl 8 1 D ribityllumazine 6 7 dimethyl 8 1 D ribityllumazine 2 3 butanediyltransferase, EC 2.5.1.9
   H+ + 2 6-7-Dimethyl-8--1-D-ribityllumazine => Riboflavin + 4--1-D-Ribitylamino-5-aminouracil  (cytosol_0)
   Genes: Psychrobacter_sp._S18_bc14__testmultiplegenomes.RAST.CDS.2312

4. ATP:riboflavin 5'-phosphotransferase, EC 2.7.1.26
   ATP + Riboflavin <=> ADP + FMN + H+  (cytosol_0)
   Genes: Psychrobacter_sp._S18_bc14__testmultiplegenomes.RAST.CDS.1717

5. ATP:FMN adenylyltransferase, EC 2.7.7.2
   ATP + FMN => PPi + FAD  (cytosol_0)
   Genes: Psychrobacter_sp._S18_bc14__testmultiplegenomes.RAST.CDS.1717

6. GTP 7 8 8 9 dihydrolase diphosphate forming, EC 3.5.4.25
   3 H2O + GTP => PPi + Formate + 3 H+ + 2,5-Diamino-6-(5'-phosphoribosylamino)-4-pyrimidineone  (cytosol_0)
   Genes: Psychrobacter_sp._S18_bc14__testmultiplegenomes.RAST.CDS.2732 or Psychrobacter_sp._S18_bc14__testmultiplegenomes.RAST.CDS.2490

7. 2 5 Diamino 6 hydroxy 4 5 phosphoribosylamino pyrimidine 2 aminohydrolase, EC 3.5.4.26
   H2O + H+ + 2,5-Diamino-6-(5'-phosphoribosylamino)-4-pyrimidineone => NH3 + 5-Amino-6--5-phosphoribosylaminouracil  (cytosol_0)
   Genes: Psychrobacter_sp._S18_bc14__testmultiplegenomes.RAST.CDS.2313 or Psychrobacter_sp._S18_bc14__testmultiplegenomes.RAST.CDS.2314 or Psychrobacter_sp._S18_bc14__testmultiplegenomes.RAST.CDS.2315

8. 5-amino-6-(5-phosphoribitylamino)uracil:NADP+ 1'-oxidoreductase, EC 1.1.1.193
   NADP + 5-Amino-6--5-phosphoribitylaminouracil <=> NADPH + H+ + 5-Amino-6--5-phosphoribosylaminouracil  (cytosol_0)
   Genes: Psychrobacter_sp._S18_bc14__testmultiplegenomes.RAST.CDS.2313 or Psychrobacter_sp._S18_bc14__testmultiplegenomes.RAST.CDS.2315 or Psychrobacter_sp._S18_bc14__testmultiplegenomes.RAST.CDS.2314

9. 2,5-diamino-6-ribitylamino-4(3H)-pyrimidinone 5'-phosphate deaminase, EC 3.5.4.-
   H2O + H+ + 2,5-diamino-6-ribitylamino-4(3H)-pyrimidinone 5'-phosphate => NH3 + 5-Amino-6--5-phosphoribitylaminouracil  (cytosol_0)
   Genes: Psychrobacter_sp._S18_bc14__testmultiplegenomes.RAST.CDS.2315 or Psychrobacter_sp._S18_bc14__testmultiplegenomes.RAST.CDS.2314 or Psychrobacter_sp._S18_bc14__testmultiplegenomes.RAST.CDS.2313

Subsystem: Riboflavin metabolism